Pathway: Selenocompound metabolism - Bradyrhizobium sp. 62B
KEGG pathway bray00450
Organism: Bradyrhizobium sp. 62B (Prokaryotes > Bacteria > Alphaproteobacteria > Bradyrhizobium)
Projected from a reference pathway through KEGG orthologs, so not all of it need apply to this organism.
Only part of this genome's gene assignments is listed here.
Class: Metabolism > Metabolism of other amino acids

Reactions
Selenate => Adenylyl selenate. ATP + Selenate <=> Diphosphate + Adenylyl selenate (R04929, EC 2.7.7.4). Catalysed by bifunctional enzyme CysN/CysC: cysN (ML401_00285), cysC (ML401_30175); sulfate adenylyltransferase subunit 2: cysD (ML401_00290), cysD (ML401_30170).
L-Selenocystathionine => Selenohomocysteine. L-Selenocystathionine + H2O <=> Selenohomocysteine + Ammonia + Pyruvate (R04941, EC 4.4.1.13). Catalysed by cysteine-S-conjugate beta-lyase: metC (ML401_16605).
Selenohomocysteine => L-Selenomethionine. Selenohomocysteine + 5-Methyltetrahydropteroyltri-L-glutamate <=> L-Selenomethionine + Tetrahydropteroyltri-L-glutamate (R09365, EC 2.1.1.13). Catalysed by 5-methyltetrahydrofolate--homocysteine methyltransferase: metH (ML401_30465).
L-Selenomethionine => Selenomethionyl-tRNA(Met). ATP + L-Selenomethionine + tRNA(Met) <=> AMP + Diphosphate + Selenomethionyl-tRNA(Met) (R04773, EC 6.1.1.10). Catalysed by methionyl-tRNA synthetase: metG (ML401_16190).
